Pyrimidine metabolism in Lactobacillus jensenii
Subsystem of Lactobacillus jensenii 208-1 (Tjmoutinho/Lactobacillus), a genome-scale metabolic model of Lactobacillus jensenii. It holds 36 reactions and 49 genes.
The model file names no subsystems; reactions are grouped by the subsystem or pathway that their identifiers have in BiGG, VMH, KEGG or MetaCyc, so a group may be only a fragment of its pathway.

1. ATP:CMP phosphotransferase (rxn00364_c), EC 2.7.4.14, 2.7.4.25
   ATP + CMP + H+ ⇌ ADP + CDP  (cytosol)
   Genes: 596326_._3_._peg_._481 or 596326_._3_._peg_._909

2. ATP:CDP phosphotransferase (rxn00409_c), EC 2.7.4.6
   ATP + CDP ⇌ ADP + CTP  (cytosol)
   Genes: 596326_._3_._peg_._2639 or 596326_._3_._peg_._726

3. 2'-Deoxyuridine 5'-triphosphate:oxydized-thioredoxin 2'-oxidoreductase (rxn05235_c), EC 1.17.4.2
   CTP + trdrd → H2O + dCTP + trdox  (cytosol)
   Genes: 596326_._3_._peg_._1175 or 596326_._3_._peg_._2111

4. ATP:dCDP phosphotransferase (rxn01673_c), EC 2.7.4.6
   ATP + dCDP ⇌ ADP + dCTP  (cytosol)
   Genes: 596326_._3_._peg_._2639 or 596326_._3_._peg_._726

5. dCTP aminohydrolase (dUMP-forming) (rxn05059_c), EC 3.5.4.30
   2 H2O + dCTP ⇌ PPi + NH3 + H+ + dUMP  (cytosol)
   Genes: 596326_._3_._peg_._1308 or 596326_._3_._peg_._2819

6. ATP:deoxyuridine 5'-phosphotransferase (rxn01518_c), EC 2.7.1.21
   ATP + Deoxyuridine ⇌ ADP + H+ + dUMP  (cytosol)
   Genes: 596326_._3_._peg_._2403 or 596326_._3_._peg_._2557

7. ATP:dUMP phosphotransferase (rxn01517_c), EC 2.7.4.4, 2.7.4.9
   ATP + H+ + dUMP ⇌ ADP + dUDP  (cytosol)
   Genes: 596326_._3_._peg_._1571 or 596326_._3_._peg_._2154

8. ATP:dUDP phosphotransferase (rxn01678_c), EC 2.7.4.6
   ATP + dUDP ⇌ ADP + dUTP  (cytosol)
   Genes: 596326_._3_._peg_._2639 or 596326_._3_._peg_._726

9. dUTP nucleotidohydrolase (rxn01519_c), EC 3.6.1.19, 3.6.1.23
   H2O + dUTP → PPi + 2 H+ + dUMP  (cytosol)
   Genes: (596326_._3_._peg_._1919 or 596326_._3_._peg_._3023) or (596326_._3_._peg_._108 or 596326_._3_._peg_._1811)

10. 5,10-Methylenetetrahydrofolate:dUMP C-methyltransferase (rxn01520_c), EC 2.1.1.45
   5-10-Methylenetetrahydrofolate + dUMP → dTMP + Dihydrofolate  (cytosol)
   Genes: 596326_._3_._peg_._1266 or 596326_._3_._peg_._2866

11. ATP:thymidine 5'-phosphotransferase (rxn01143_c), EC 2.7.1.21
   ATP + Thymidine ⇌ ADP + H+ + dTMP  (cytosol)
   Genes: 596326_._3_._peg_._2403 or 596326_._3_._peg_._2557

12. ATP:dTMP phosphotransferase (rxn01513_c), EC 2.7.4.12, 2.7.4.13, 2.7.4.9
   ATP + H+ + dTMP ⇌ ADP + dTDP  (cytosol)
   Genes: 596326_._3_._peg_._2759 or 596326_._3_._peg_._2938

13. ATP:dTDP phosphotransferase (rxn01512_c), EC 2.7.4.6
   ATP + dTDP ⇌ ADP + TTP  (cytosol)
   Genes: 596326_._3_._peg_._2639 or 596326_._3_._peg_._726

14. NADPH:oxidized-thioredoxin oxidoreductase (rxn05289_c), EC 1.6.4.5, 1.8.1.9
   NADPH + H+ + trdox ⇌ NADP + trdrd  (cytosol)
   Genes: 596326_._3_._peg_._1786 or 596326_._3_._peg_._2471 or 596326_._3_._peg_._575 or 596326_._3_._peg_._83

15. 2'-Deoxyuridine 5'-triphosphate:oxydized-thioredoxin 2'-oxidoreductase (rxn05236_c), EC 1.17.4.2
   UTP + trdrd → H2O + dUTP + trdox  (cytosol)
   Genes: 596326_._3_._peg_._1175 or 596326_._3_._peg_._2111

16. UTP:ammonia ligase(ADP-forming) (rxn00410_c), EC 6.3.4.2
   ATP + NH3 + UTP ⇌ ADP + Phosphate + CTP + 2 H+  (cytosol)
   Genes: 596326_._3_._peg_._194 or 596326_._3_._peg_._2285

17. ATP:dCMP phosphotransferase (rxn01219_c), EC 2.7.4.14, 2.7.4.25
   ATP + H+ + dCMP ⇌ ADP + dCDP  (cytosol)
   Genes: 596326_._3_._peg_._481 or 596326_._3_._peg_._909

18. dCMP aminohydrolase (rxn01217_c), EC 3.5.4.12
   H2O + H+ + dCMP → NH3 + dUMP  (cytosol)
   Genes: 596326_._3_._peg_._1106 or 596326_._3_._peg_._209

19. ITP:cytidine 5'-phosphotransferase (rxn00707_c), EC 2.7.1.48
   ITP + Cytidine ⇌ CMP + H+ + IDP  (cytosol)
   Genes: 596326_._3_._peg_._481 or 596326_._3_._peg_._909

20. ITP:uridine 5'-phosphotransferase (rxn00715_c), EC 2.7.1.48
   ITP + Uridine ⇌ H+ + IDP + UMP  (cytosol)
   Genes: 596326_._3_._peg_._171 or 596326_._3_._peg_._628

21. GTP:uridine 5'-phosphotransferase (rxn00713_c), EC 2.7.1.48
   GTP + Uridine ⇌ GDP + H+ + UMP  (cytosol)
   Genes: 596326_._3_._peg_._171 or 596326_._3_._peg_._628

22. ATP:UMP phosphotransferase (rxn00119_c), EC 2.7.4.14, 2.7.4.22, 2.7.4.4
   ATP + H+ + UMP ⇌ ADP + UDP  (cytosol)
   Genes: 596326_._3_._peg_._2258 or (596326_._3_._peg_._1571 or 596326_._3_._peg_._2154)

23. ATP:uridine 5'-phosphotransferase (rxn00709_c), EC 2.7.1.48
   ATP + Uridine ⇌ ADP + H+ + UMP  (cytosol)
   Genes: 596326_._3_._peg_._171 or 596326_._3_._peg_._628

24. GTP:cytidine 5'-phosphotransferase (rxn00369_c), EC 2.7.1.-, 2.7.1.48
   GTP + Cytidine ⇌ GDP + CMP + H+  (cytosol)
   Genes: 596326_._3_._peg_._171 or 596326_._3_._peg_._628

25. 2',3'-Cyclic CMP 3'-nucleotidohydrolase (rxn02762_c), EC 3.1.4.16
   H2O + 2',3'-Cyclic CMP → H+ + 3'-CMP  (cytosol)
   Genes: 596326_._3_._peg_._496 or 596326_._3_._peg_._893

26. 2',3'-Cyclic UMP 3'-nucleotidohydrolase (rxn02522_c), EC 3.1.4.16
   H2O + 2',3'-Cyclic UMP → H+ + 3'-UMP  (cytosol)
   Genes: 596326_._3_._peg_._496 or 596326_._3_._peg_._893

27. hydrogen-carbonate:L-glutamine amido-ligase (ADP-forming, carbamate-phosphorylating) (rxn00414_c), EC 6.3.5.5
   H2O + 2 ATP + L-Glutamine + H2CO3 → 2 ADP + Phosphate + L-Glutamate + 2 H+ + Carbamoylphosphate  (cytosol)
   Genes: (596326_._3_._peg_._2048 or 596326_._3_._peg_._973) and (596326_._3_._peg_._2049 or 596326_._3_._peg_._972)

28. ATP:cytidine 5'-phosphotransferase (rxn00365_c), EC 2.7.1.-, 2.7.1.213, 2.7.1.48
   ATP + Cytidine ⇌ ADP + CMP + H+  (cytosol)
   Genes: 596326_._3_._peg_._171 or 596326_._3_._peg_._628

29. Deoxycytidine aminohydrolase (rxn01800_c), EC 3.5.4.14, 3.5.4.5
   H2O + H+ + Deoxycytidine → NH3 + Deoxyuridine  (cytosol)
   Genes: (596326_._3_._peg_._1308 or 596326_._3_._peg_._2819) or (596326_._3_._peg_._1564 or 596326_._3_._peg_._2161)

30. Cytidine aminohydrolase (rxn01368_c), EC 3.5.4.5
   H2O + H+ + Cytidine → NH3 + Uridine  (cytosol)
   Genes: (596326_._3_._peg_._1308 or 596326_._3_._peg_._2819) or (596326_._3_._peg_._1564 or 596326_._3_._peg_._2161)

31. Uridine:phosphate alpha-D-ribosyltransferase (rxn01366_c), EC 2.4.2.2, 2.4.2.3
   Phosphate + Uridine ⇌ Uracil + Ribose 1-phosphate  (cytosol)
   Genes: 596326_._3_._peg_._1194 or 596326_._3_._peg_._2736

32. uracil hydro-lyase (adding D-ribose 5-phosphate;pseudouridine-5'-phosphate-forming) (rxn00776_c), EC 3.2.-.-, 4.2.1.70
   Uracil + ribose-5-phosphate → H2O + Pseudouridine 5'-phosphate  (cytosol)
   Genes: (596326_._3_._peg_._2047 or 596326_._3_._peg_._974) and (596326_._3_._peg_._2378 or 596326_._3_._peg_._815) and (596326_._3_._peg_._484 or 596326_._3_._peg_._905)

33. UMP:diphosphate phospho-alpha-D-ribosyltransferase (rxn00711_c), EC 2.4.2.9
   Uracil + PRPP → PPi + H+ + UMP  (cytosol)
   Genes: 596326_._3_._peg_._2399 or 596326_._3_._peg_._2553

34. ATP:UDP phosphotransferase (rxn00117_c), EC 2.7.4.6
   ATP + UDP ⇌ ADP + UTP  (cytosol)
   Genes: 596326_._3_._peg_._2639 or 596326_._3_._peg_._726

35. UTP:L-glutamine amido-ligase (ADP-forming) (rxn00412_c), EC 6.3.4.2
   H2O + ATP + L-Glutamine + UTP → ADP + Phosphate + L-Glutamate + CTP + 2 H+  (cytosol)
   Genes: 596326_._3_._peg_._194 or 596326_._3_._peg_._2285

36. UTP:cytidine 5'-phosphotransferase (rxn00368_c), EC 2.7.1.48
   UTP + Cytidine ⇌ UDP + CMP + H+  (cytosol)
   Genes: 596326_._3_._peg_._171 or 596326_._3_._peg_._628